One subsystem of KBase model GCF_000009765.2, a genome-scale metabolic model of Streptomyces avermitilis MA-4680 = NBRC 14893: 8 reactions and 19 genes.
The model file names no subsystems; reactions are grouped by the subsystem or pathway that their identifiers have in BiGG, VMH, KEGG or MetaCyc, so a group may be only a fragment of its pathway.

1. 2-phenylacetamide amidohydrolase, EC 3.5.1.4
   H2O + H+ + 2-Phenylacetamide <-> NH3 + PACT  (cytosol)
   Genes: SAVERM_RS07245 and SAVERM_RS22660 and SAVERM_RS10280 and SAVERM_RS10295

2. Phenylacetate:CoA ligase, EC 6.2.1.30
   ATP + CoA + PACT -> PPi + AMP + 2 H+ + Phenylacetyl-CoA  (cytosol)
   Genes: paaK [SAVERM_RS06755]

3. 3-(2-hydroxyphenyl)propanoate,NADH2:oxygen oxidoreductase(3-hydroxylating), EC 1.14.13.4
   NADH + O2 + H+ + Melilotate -> H2O + NAD + 2,3-Dihydroxyphenylpropanoate  (cytosol)
   Genes: mhpA [SAVERM_RS03305]

4. (S)-3-hydroxyacyl-CoA:NAD+ oxidoreductase, EC 1.1.1.157, 1.1.1.35
   NAD + 4 H+ + (3S)-3-Hydroxyadipyl-CoA <-> NADH + 3-Oxoadipyl-CoA  (cytosol)
   Genes: SAVERM_RS10755 and SAVERM_RS07210 and SAVERM_RS11710 and SAVERM_RS04070 and SAVERM_RS10060 and SAVERM_RS14915 and SAVERM_RS08890 and SAVERM_RS34655

5. (2E)-3-(3-hydroxyphenyl)prop-2-enoate,NADH:oxygen oxidoreductase (2-hydroxylating), EC 1.14.13.127
   NADH + O2 + H+ + 3-Coumaric acid -> H2O + NAD + 2,3-dihydroxicinnamic acid  (cytosol)
   Genes: mhpA [SAVERM_RS03305]

6. 3-(3-hydroxyphenyl)propanoate,NADH:oxygen oxidoreductase (2-hydroxylating), EC 1.14.13.127
   NADH + O2 + H+ + Dihydro-3-coumaric acid -> H2O + NAD + 2,3-Dihydroxyphenylpropanoate  (cytosol)
   Genes: mhpA [SAVERM_RS03305]

7. L-Phenylalanine:2-oxoglutarate aminotransferase, EC 2.6.1.1, 2.6.1.5, 2.6.1.57
   2-Oxoglutarate + L-Phenylalanine <-> L-Glutamate + Phenylpyruvate  (cytosol)
   Genes: SAVERM_RS31690 and SAVERM_RS07340 and hisC [SAVERM_RS22035]

8. Phenylpyruvate:oxygen oxidoreductase (hydroxylating,decarboxylating), EC 1.13.11.27
   O2 + Phenylpyruvate -> CO2 + 2-Hydroxyphenylacetate  (cytosol)
   Genes: SAVERM_RS09375 and hppD [SAVERM_RS26575]

Subsystem: Phenylalanine metabolism